Vitamin B6 metabolism in Salmonella enterica subsp enterica serovar Enteritidis str 62 1976
Subsystem of AGORA2 Salmonella enterica subsp enterica serovar Enteritidis str 62 1976, a genome-scale metabolic model of Salmonella enterica subsp enterica serovar Enteritidis str 62 1976, version 2.01. It holds 13 reactions and 13 genes.

- 3-Amino-2-oxopropyl phosphate + 1-deoxy-D-xylulose 5-phosphate -> 2 H2O + H+ + Pyridoxine 5-phosphate + phosphate in the cytosol. pyridoxine 5-phosphate synthase (EC 2.6.99.2), encoded by 1079476.3.27.peg.
- O2 + Pyridoxine 5-phosphate -> Hydrogen peroxide + Pyridoxal 5-phosphate in the cytosol. Pyridoxine 5-Phosphate Oxidase (EC 1.4.3.5), encoded by 1079476.3.1758.peg.
- H2O + Pyridoxal 5-phosphate -> phosphate + Pyridoxal in the cytosol. Pyridoxal 5-Phosphate Phosphatase (EC 3.1.3.74), encoded by 1079476.3.4202_16.peg or 1079476.3.900_16.peg.
- ATP + Pyridoxal -> ADP + H+ + Pyridoxal 5-phosphate in the cytosol. Pyridoxal Kinase (EC 2.7.1.35), encoded by 1079476.3.1760_11.peg or 1079476.3.4699_11.peg.
- NAD+ + Pyridoxine 5-phosphate -> H+ + NADH + Pyridoxal 5-phosphate in the cytosol. pyridoxine 5-phosphate oxidase (anaerboic (EC 1.4.3.5), no gene assigned.
- 4-Phospho-D-erythronate + NAD+ <-> H+ + NADH + 2-Oxo-3-hydroxy-4-phosphobutanoate in the cytosol. Erythronate 4-phosphate (4per) dehydrogenase (EC 1.1.1.290), encoded by 1079476.3.692_3.peg.
- L-glutamate + 2-Oxo-3-hydroxy-4-phosphobutanoate <-> 2-Oxoglutarate + O-Phospho-4-hydroxy-L-threonine in the cytosol. O-Phospho-4-hydroxy-L-threonine:2-oxoglutarate aminotransferase (EC 2.6.1.52), encoded by 1079476.3.3947.peg.
- H2O + O-Phospho-4-hydroxy-L-threonine -> 4-Hydroxy-L-threonine + phosphate in the cytosol. 4-Hydroxy-L-threonine synthase (EC 4.2.3.1), encoded by SEEE1976_RS39880.
- NAD+ + O-Phospho-4-hydroxy-L-threonine <-> 2-Amino-3-oxo-4-phosphonooxybutyrate + H+ + NADH in the cytosol. NAD-dependent threonine 4-phosphate dehydrogenase (EC 1.1.1.262), encoded by 1079476.3.1091_6.peg.
- Glyceraldehyde 3-phosphate + L-glutamine + D-ribulose 5-phosphate(2-) -> L-glutamate + 3 H2O + H+ + phosphate + Pyridoxal 5-phosphate in the cytosol. Pyridoxine biosynthesis glutamine amidotransferase (EC 2.4.2.-), no gene assigned.
- ATP + Pyridoxamine -> ADP + H+ + Pyridoxamine 5-phosphate in the cytosol. Pyridoxamine Kinase (EC 2.7.1.35), encoded by SEEE1976_RS32245 or SEEE1976_RS45930.
- H2O + O2 + Pyridoxamine 5-phosphate -> Hydrogen peroxide + Ammonium + Pyridoxal 5-phosphate in the cytosol. Pyridoxamine 5-Phosphate Oxidase (EC 1.4.3.5), encoded by SEEE1976_RS32235.
- ATP + Pyridoxine -> ADP + H+ + Pyridoxine 5-phosphate in the cytosol. Pyridoxine Kinase (EC 2.7.1.35), encoded by SEEE1976_RS32245 or SEEE1976_RS45930.